Cardiolipin Biosynthesis CL(18:2(9Z,12Z)/18:2(9Z,12Z)/18:3(9Z,12Z,15Z)/20:1(13Z)) (SMP0081920, PW082936)

Organism: Arabidopsis thaliana
Category: Metabolite Pathway / Metabolic

Summary
Cardiolipin (CL) is an important component of the inner mitochondrial membrane, and it is essential for the optimal function of numerous enzymes that are involved in mitochondrial energy metabolism (Wikipedia). Cardiolipin biosynthesis occurs mainly in the mitochondria. All membrane-localized enzymes are coloured dark green in the image. First, dihydroxyacetone phosphate (or glycerone phosphate) from glycolysis is used by the chloroplastic enzyme glycerol-3-phosphate dehydrogenase [NAD(+)] to synthesize sn-glycerol 3-phosphate. Second, the mitochondrial enzyme glycerol-3-phosphate acyltransferase esterifies an acyl-group to the sn-1 position of sn-glycerol 3-phosphate to form 1-acyl-sn-glycerol 3-phosphate (lysophosphatidic acid or LPA). Third, the enzyme 1-acyl-sn-glycerol-3-phosphate acyltransferase converts LPA into phosphatidic acid (PA or 1,2-diacyl-sn-glycerol 3-phosphate) by esterifying an acyl-group to the sn-2 position of the glycerol backbone. PA is then transferred to the inner mitochondrial membrane to continue cardiolipin synthesis. Fourth, magnesium-dependent phosphatidate cytidylyltransferase catalyzes the conversion of PA into CDP-diacylglycerol. Fifth, CDP-diacylglycerol--glycerol-3-phosphate 3-phosphatidyltransferase synthesizes phosphatidylglycerophosphate (PGP). Sixth, phosphatidylglycerophosphatase and protein-tyrosine phosphatase dephosphorylates PGP to form phosphatidylglycerol (PG). Last, cardiolipin synthase catalyzes the synthesis of cardiolipin by transferring a phosphatidyl group from a second CDP-diacylglycerol to PG. It requires a divalent metal cation cofactor.

Steps
1. NADH + Dihydroxyacetone phosphate + Hydrogen Ion => NAD + Glycerol 3-phosphate; enzyme: Glycerol-3-phosphate dehydrogenase [NAD(+)], chloroplastic (DHAPRD)
2. Linoleoyl-CoA + Glycerol 3-phosphate => Coenzyme A + LPA(18:2(9Z,12Z)/0:0); enzyme: glycerol-3-phosphate acyltransferase 1 (GPAT1)
3. Linoleoyl-CoA + LPA(18:2(9Z,12Z)/0:0) => Coenzyme A + PA(18:2(9Z,12Z)/18:2(9Z,12Z)); enzyme: 1-acyl-sn-glycerol-3-phosphate acyltransferase 3 (LPAT3)
4. Transport: PA(18:2(9Z,12Z)/18:2(9Z,12Z)) [Mitochondrial Outer Membrane] => PA(18:2(9Z,12Z)/18:2(9Z,12Z)) [Mitochondrial Inner Membrane]
5. Cytidine triphosphate + PA(18:2(9Z,12Z)/18:2(9Z,12Z)) => CDP-DG(18:2(9Z,12Z)/18:2(9Z,12Z)) + Pyrophosphate; enzyme: Phosphatidate cytidylyltransferase 1 (CDS1); EC 2.7.7.41
6. CDP-DG(18:2(9Z,12Z)/18:2(9Z,12Z)) + Glycerol 3-phosphate => Cytidine monophosphate + PGP(18:2(9Z,12Z)/18:2(9Z,12Z)); enzyme: CDP-diacylglycerol--glycerol-3-phosphate 3-phosphatidyltransferase 1, chloroplastic (PGP1); EC 2.7.8.5
7. Water + PGP(18:2(9Z,12Z)/18:2(9Z,12Z)) => Phosphate + PG(18:2(9Z,12Z)/18:2(9Z,12Z)); enzyme: Putative dual specificity protein phosphatase DSP8 (AT2G35680)
8. CDP-DG(18:3(9Z,12Z,15Z)/20:1(13Z)) + PG(18:2(9Z,12Z)/18:2(9Z,12Z)) => Cytidine monophosphate + CL(18:2(9Z,12Z)/18:2(9Z,12Z)/18:3(9Z,12Z,15Z)/20:1(13Z)); enzyme: Cardiolipin synthase (CMP-forming), mitochondrial (CLS)

Linked pathways
Glycolysis via Dihydroxyacetone phosphate

Proteins
Cardiolipin synthase (CMP-forming), mitochondrial (CLS, Q93YW7); Phosphatidate cytidylyltransferase 1 (CDS1, O04928); 1-acyl-sn-glycerol-3-phosphate acyltransferase 3 (LPAT3, Q9SYC8); Putative dual specificity protein phosphatase DSP8 (AT2G35680, Q9ZQP1); glycerol-3-phosphate acyltransferase 1 (GPAT1, Q9SHJ5); CDP-diacylglycerol--glycerol-3-phosphate 3-phosphatidyltransferase 1, chloroplastic (PGP1, O80952); Glycerol-3-phosphate dehydrogenase [NAD(+)] 1, chloroplastic (DHAPRD, Q9SCX9)

Metabolites
CDP-DG(18:2(9Z,12Z)/18:2(9Z,12Z)); CDP-DG(18:3(9Z,12Z,15Z)/20:1(13Z)); CL(18:2(9Z,12Z)/18:2(9Z,12Z)/18:3(9Z,12Z,15Z)/20:1(13Z)); Coenzyme A; Cytidine monophosphate; Cytidine triphosphate; Dihydroxyacetone phosphate; Glycerol 3-phosphate; Hydrogen Ion; LPA(18:2(9Z,12Z)/0:0); Linoleoyl-CoA; NAD; NADH; PA(18:2(9Z,12Z)/18:2(9Z,12Z)); PG(18:2(9Z,12Z)/18:2(9Z,12Z)); PGP(18:2(9Z,12Z)/18:2(9Z,12Z)); Phosphate; Pyrophosphate; Water

References
PMID 22409430, PMID 22303259, PMID 9628582, PMID 27862469, PMID 14593172, PMID 12897259, PMID 11130712, PMID 14993207, PMID 9085581, PMID 12068104, PMID 10617197